hypoglycin biosynthesis in Betaproteobacteria bacterium
Subsystem of Betaproteobacteria_bacterium (AuReMe/HoloInteract), a genome-scale metabolic model of Betaproteobacteria bacterium. It holds 3 reactions and 1 gene.

1. RXN-15121
   (2Z)-2-aminobut-2-enoate => 2-iminobutanoate  (cytosol)

2. RXN-15123
   2-iminobutanoate + H2O + H+ => 2-oxobutanoate + ammonium  (cytosol)

3. gamma-glutamyltransferase
   glutathione + hypoglycin A => hypoglycin B + L-cysteinylglycine  (cytosol)
   Genes: IPN24_05665